1382921.3 (emmamglass/PATHGENN): Cysteine and methionine metabolism
Organism: Helicobacter pylori oki112
18 reactions and 24 genes.
The model file names no subsystems; reactions are grouped by the subsystem or pathway that their identifiers have in BiGG, VMH, KEGG or MetaCyc, so a group may be only a fragment of its pathway.
Identifiers like hpg:HPG27_1157 are KEGG genes, often of other species, which seem to stand in for this genome's matching genes.

1. Serine Acetyltransferase, EC 2.3.1.30
   L-Serine + Acetyl-CoA ⇌ O-Acetyl-L-serine + CoA  (cytosol)
   Genes: hpg:HPG27_1157

2. Cysteine Synthase, EC 2.5.1.47, 2.5.1.65
   H2S + O-Acetyl-L-serine → Acetate + L-Cysteine  (cytosol)
   Genes: hpyc:HPOKI112_00825

3. L-Cysteine Hydrogen-Sulfide-Lyase (Deaminating; Pyruvate-Forming), EC 4.1.99.1, 4.4.1.1, 4.4.1.28
   H2O + L-Cysteine → H2S + NH3 + Pyruvate + H+  (cytosol)
   Genes: hpyb:HPOKI102_00830

4. L-Cystine L-Cysteine-Lyase (Deaminating), EC 4.4.1.1, 4.4.1.8
   L-Cystine + H2O ⇌ Thiocysteine + NH3 + Pyruvate  (cytosol)
   Genes: hpyb:HPOKI102_00830

5. CGT, EC 2.6.1.1, 2.6.1.3
   Mercaptopyruvate + L-Glutamate ⇌ 2-Oxoglutarate + L-Cysteine  (cytosol)
   Genes: hpyc:HPOKI112_03690

6. L-Cysteate:2-oxoglutarate aminotransferase, EC 2.6.1.1
   L-Cysteate + 2-Oxoglutarate ⇌ 3-Sulfopyruvate + L-Glutamate  (cytosol)
   Genes: hpyc:HPOKI112_03690

7. 3-Sulfino-L-Alanine:2-Oxoglutarate Aminotransferase, EC 2.6.1.1
   3-Sulfinoalanine + 2-Oxoglutarate ⇌ 3-Sulfinopyruvate + L-Glutamate  (cytosol)
   Genes: hpyc:HPOKI112_03690

8. L-Serine hydro-lyase (deaminating), EC 4.3.1.17
   L-Serine ⇌ Dehydroalanine + H2O  (cytosol)
   Genes: hpyc:HPOKI112_00940

9. Beta-cystathionase, EC 4.4.1.8
   (2R)-2-azaniumyl-4-{[(2R)-2-azaniumyl-2-carboxylatoethyl]sulfanyl}butanoate + H2O → Homocysteine + NH3 + Pyruvate  (cytosol)
   Genes: hpyb:HPOKI102_00830

10. 5-Methyltetrahydrofolate:L-homocysteine S-methyltransferase, EC 2.1.1.13
   5-Methyltetrahydrofolate + Homocysteine ⇌ L-Methionine + Tetrahydrofolate  (cytosol)
   Genes: daa:AKL17_2636

11. Methionine Adenosyltransferase, EC 2.5.1.6
   L-Methionine + H2O + ATP → Phosphate + PPi + S-Adenosyl-L-methionine + H+  (cytosol)
   Genes: hpyc:HPOKI112_01275

12. DNA (cytosine-5-)-methyltransferase, EC 2.1.1.37
   S-Adenosyl-L-methionine + DNA cytosine ⇌ S-Adenosyl-homocysteine + DNA 5-methylcytosine + H+  (cytosol)
   Genes: hpyb:HPOKI102_05910 or hpyl:HPOK310_0465 or hhp:HPSH112_02575 or sgq:SGLAD_v1c04160 or leq:BCB68_09495 or aarg:Aargi30884_20100 or hpyc:HPOKI112_00505 or gle:CJD39_08640 or ank:AnaeK_3948 or hcn:HPB14_00245 or mbh:MMB_0688 or hpp:HPP12_0048 or hpyc:HPOKI112_02045

13. S-Adenosyl-L-homocysteine homocysteinylribohydrolase, EC 3.2.2.9
   H2O + S-Adenosyl-homocysteine ⇌ S-Ribosylhomocysteine + Adenine  (cytosol)
   Genes: hpyc:HPOKI112_00725

14. 5'-methylthioadenosine nucleosidase, EC 3.2.2.16, 3.2.2.9
   H2O + 5-Methylthioadenosine ⇌ 5-Methylthio-D-ribose + Adenine  (cytosol)
   Genes: hpyc:HPOKI112_00725

15. S-(5-deoxy-D-ribos-5-yl)-L-homocysteine homocysteine-lyase[(4S)-4,5-dihydroxypentan-2,3-dione-forming], EC 4.4.1.21
   S-Ribosylhomocysteine → N-(3-Oxododecanoyl)homoserine lactone + Homocysteine  (cytosol)
   Genes: hpyb:HPOKI102_00825

16. 5-Methylthio-5-deoxy-D-ribose-1-phosphate ketol-isomerase, EC 5.3.1.23
   methylthioribose-1-phosphate ⇌ methylthioribulose-1-phosphate  (cytosol)
   Genes: aae:aq_2114

17. Putrescine Aminopropyltransferase, EC 2.5.1.16
   Putrescine + S-Adenosylmethioninamine ⇌ Spermidine + H+ + 5-Methylthioadenosine  (cytosol)
   Genes: hpyc:HPOKI112_02860

18. S-Adenosylmethioninamine:Spermidine 3-Aminopropyltransferase, EC 2.5.1.16, 2.5.1.22
   Spermine + H+ + 5-Methylthioadenosine ⇌ Spermidine + S-Adenosylmethioninamine  (cytosol)
   Genes: hpyc:HPOKI112_02860

Genes: hpyb:HPOKI102_05910, hpyl:HPOK310_0465, hhp:HPSH112_02575, sgq:SGLAD_v1c04160, leq:BCB68_09495, aarg:Aargi30884_20100, hpyc:HPOKI112_00505, gle:CJD39_08640, ank:AnaeK_3948, hcn:HPB14_00245, mbh:MMB_0688, hpp:HPP12_0048, hpyc:HPOKI112_02045, hpyc:HPOKI112_01275, hpg:HPG27_1157, hpyc:HPOKI112_00940, hpyb:HPOKI102_00830, hpyc:HPOKI112_00725, aae:aq_2114, hpyc:HPOKI112_00825, hpyc:HPOKI112_02860, hpyb:HPOKI102_00825, daa:AKL17_2636, hpyc:HPOKI112_03690